Bacterial chemotaxis - Burkholderia thailandensis E264
KEGG pathway bte02030
Organism: Burkholderia thailandensis E264 (Prokaryotes > Bacteria > Betaproteobacteria > Burkholderia)
Genes are placed on KEGG's reference pathway by orthology. The organism may not use every step.
Class: Cellular Processes > Cell motility

Interactions and regulation (reference wiring, genes placed by orthology)
BTH_I3182 [cheA]/BTH_II0156 [cheA] activates BTH_I3176 [cheY] group (BTH_I3176 [cheY], BTH_I3183 [cheY], BTH_II0155 [cheY], BTH_II1587 [cheY]) and BTH_I3177 [cheB]/BTH_II0161 [cheB]/BTH_II0162 [cheB] by phosphorylation.
BTH_I3177 [cheB]/BTH_II0161 [cheB]/BTH_II0162 [cheB] activates and inhibits BTH_I0438 [mcp] group (BTH_I0438 [mcp], BTH_I1799 [mcp], BTH_I2374 [mcp], BTH_I2629 [mcp], BTH_I3209 [mcp], BTH_II0158 [mcp], BTH_II0449 [mcp], BTH_II1198 [mcp], BTH_II1684 [mcp], BTH_II1955 [mcp], BTH_II2191 [mcp], BTH_I0301 [tsr], BTH_I2470 [tsr], BTH_I3180 [tsr], BTH_II1464 [tsr], BTH_II2180 [tsr]) and BTH_I0618 [aer]/BTH_II2125 [aer] by demethylation.
BTH_I0618 [aer]/BTH_II2125 [aer] activates the complex of BTH_I2373 [cheW]/BTH_I3181 [cheW]/BTH_II0157 [cheW] + BTH_I3182 [cheA]/BTH_II0156 [cheA].
BTH_I0438 [mcp] group activates the complex of BTH_I2373 [cheW]/BTH_I3181 [cheW]/BTH_II0157 [cheW] + BTH_I3182 [cheA]/BTH_II0156 [cheA].
BTH_I3176 [cheY] group acts indirectly on the complex of BTH_I0028 [fliN]/BTH_II0168 [fliN] + fliM/BTH_II0169 [fliM] + fliG/BTH_II0172 [fliG].
BTH_I3176 [cheY] group dissociates from BTH_II1586 [cheC]/BTH_II2364 [cheC].
BTH_II1586 [cheC]/BTH_II2364 [cheC] binds BTH_I3178 [cheD]/BTH_II0160 [cheD].
BTH_I3178 [cheD]/BTH_II0160 [cheD] activates BTH_I0438 [mcp] group and BTH_I0618 [aer]/BTH_II2125 [aer].
The complex of BTH_I0028 [fliN]/BTH_II0168 [fliN] + fliM/BTH_II0169 [fliM] + fliG/BTH_II0172 [fliG] acts indirectly on the complex of BTH_I3185 [motA]/BTH_II0153 [motA] + motB/BTH_II0154 [motB].
BTH_I3179 [cheR]/BTH_II0159 [cheR] activates and inhibits BTH_I0438 [mcp] group and BTH_I0618 [aer]/BTH_II2125 [aer] by methylation.
BTH_I3175 [cheZ] inhibits BTH_I3176 [cheY] group by dephosphorylation.
BTH_I0028 [fliN]/BTH_II0168 [fliN] inhibits BTH_I3176 [cheY] group by dephosphorylation.
D-Ribose activates BTH_I2435 [rbsB] group (BTH_I2435 [rbsB], BTH_I2475 [rbsB], BTH_II0209 [rbsB], BTH_II1610 [rbsB]).
Dipeptide activates BTH_I0220 [dppA]/BTH_I0349 [dppA].
Serine activates BTH_I0301 [tsr] group (BTH_I0301 [tsr], BTH_I2470 [tsr], BTH_I3180 [tsr], BTH_II1464 [tsr], BTH_II2180 [tsr]).
BTH_I0301 [tsr] group activates the complex of BTH_I2373 [cheW]/BTH_I3181 [cheW]/BTH_II0157 [cheW] + BTH_I3182 [cheA]/BTH_II0156 [cheA].

Genes
BTH_I0438: methyl-accepting chemotaxis protein [K03406]
BTH_I1799: methyl-accepting chemotaxis protein [K03406]
BTH_I2374: methyl-accepting chemotaxis protein [K03406]
BTH_I2629: methyl-accepting chemotaxis protein [K03406]
BTH_I3209: methyl-accepting chemotaxis protein, putative [K03406]
BTH_II0158: chemotaxis protein [K03406]
BTH_II0449: methyl-accepting chemotaxis protein [K03406]
BTH_II1198: methyl-accepting chemotaxis protein [K03406]
BTH_II1684: methyl-accepting chemotaxis protein I [K03406]
BTH_II1955: methyl-accepting chemotaxis protein [K03406]
BTH_II2191: methyl-accepting chemotaxis protein [K03406]
BTH_I0301: methyl-accepting chemotaxis protein, putative [K05874]
BTH_I2470: methyl-accepting chemotaxis protein [K05874]
BTH_I3180: methyl-accepting chemotaxis protein, putative [K05874]
BTH_II1464: methyl-accepting chemotaxis protein [K05874]
BTH_II2180: methyl-accepting chemotaxis protein [K05874]
BTH_I0618: methyl-accepting chemotaxis protein [K03776]
BTH_II2125: methyl-accepting chemotaxis protein [K03776]
BTH_I2435: ribose ABC transporter, periplasmic ribose-binding protein [K10439]
BTH_I2475: binding protein component precursor of ABC ribose transporter [K10439]
BTH_II0209: ribose ABC transporter, periplasmic ribose-binding protein [K10439]
BTH_II1610: sugar ABC transporter, periplasmic sugar-binding protein [K10439]
BTH_I0220: dipeptide ABC transporter, periplasmic didpeptide-binding protein [K12368]
BTH_I0349: peptide ABC transporter, periplasmic peptide-binding protein [K12368]
BTH_I3182: chemotaxis protein CheA [K03407; EC 2.7.13.3]
BTH_II0156: chemotaxis protein CheA [K03407; EC 2.7.13.3]
BTH_I2373: chemotaxis protein CheW [K03408]
BTH_I3181: chemotaxis protein CheW [K03408]
BTH_II0157: chemotaxis protein CheW [K03408]
BTH_I3176: CheY [K03413]
BTH_I3183: chemotaxis response regulator [K03413]
BTH_II0155: chemotaxis response regulator [K03413]
BTH_II1587: response regulator [K03413]
BTH_II1586: CheC family protein [K03410]
BTH_II2364: CheC family protein [K03410]
BTH_I3175: chemotaxis protein CheZ [K03414]
BTH_I3177: protein-glutamate methylesterase CheB [K03412; EC 3.1.1.61, 3.5.1.44]
BTH_II0161: protein-glutamate methylesterase CheB [K03412; EC 3.1.1.61, 3.5.1.44]
BTH_II0162: protein-glutamate methylesterase CheB [K03412; EC 3.1.1.61, 3.5.1.44]
BTH_I3178: chemotaxis protein CheD [K03411; EC 3.5.1.44]
BTH_II0160: chemotaxis protein CheD [K03411; EC 3.5.1.44]
BTH_I3179: chemotaxis protein methyltransferase CheR [K00575; EC 2.1.1.80]
BTH_II0159: chemotaxis protein methyltransferase CheR [K00575; EC 2.1.1.80]
fliG (BTH_I0199): flagellar motor switch protein FliG [K02410]
BTH_II0172: flagellar motor switch protein FliG, putative [K02410]
fliM (BTH_I0027): flagellar motor switch protein FliM [K02416]
BTH_II0169: conserved hypothetical protein [K02416]
BTH_I0028: flagellar motor switch protein FliN [K02417]
BTH_II0168: flagellar motor switch protein FliN [K02417]
BTH_I3185: chemotaxis MotA protein [K02556]
BTH_II0153: chemotaxis MotA protein [K02556]
motB (BTH_I3184): chemotaxis protein MotB [K02557]
BTH_II0154: Chemotaxis lafU protein [K02557]
